Corynebacterium_SEED_model (zhangxinyuya/iCZ870): Phenylalanine metabolism
Organism: an organism or community that the file does not name
4 reactions and 5 genes.
The model file names no subsystems; reactions are grouped by the subsystem or pathway that their identifiers have in BiGG, VMH, KEGG or MetaCyc, so a group may be only a fragment of its pathway.

reaction | equation | compartment | EC | gene rule | PMID
rxn01843_c0: 2-phenylacetamide amidohydrolase | H2O + H+ + 2-Phenylacetamide <=> NH3 + PACT | cytosol_0 | 3.5.1.4 | fig|6666666.1394842.peg.2935 | -
rxn00497_c0: L phenylalanine carboxy lyase phenylethylamine forming | L-Phenylalanine + H+ => CO2 + Phenethylamine | cytosol_0 | 4.1.1.28, 4.1.1.53 | fig|6666666.1394842.peg.1736 | -
rxn00493_c0: L-Phenylalanine:2-oxoglutarate aminotransferase | 2-Oxoglutarate + L-Phenylalanine <=> L-Glutamate + Phenylpyruvate | cytosol_0 | 2.6.1.1, 2.6.1.5, 2.6.1.57 | fig|6666666.1394842.peg.2131 and fig|6666666.1394842.peg.266 | -
rxn00999_c0: Phenylpyruvate:oxygen oxidoreductase (hydroxylating,decarboxylating) | O2 + Phenylpyruvate => CO2 + 2-Hydroxyphenylacetate | cytosol_0 | 1.13.11.27 | fig|6666666.1394842.peg.490 or fig|6666666.1394842.peg.490 | -

Genes: fig|6666666.1394842.peg.2935, fig|6666666.1394842.peg.490, fig|6666666.1394842.peg.1736, fig|6666666.1394842.peg.2131, fig|6666666.1394842.peg.266